A KEGG organism pathway
Organism: Pseudomonas aeruginosa UCBPP-PA14 (Prokaryotes > Bacteria > other Gammaproteobacteria > Pseudomonas)
Genes are placed on KEGG's reference pathway by orthology. The organism may not use every step.

## Reaction sequence 1 (genes listed for only part of it)
Step 1: GTP => Formamidopyrimidine nucleoside triphosphate. GTP + H2O <=> Formamidopyrimidine nucleoside triphosphate (R00428, EC 3.5.4.16). Catalysed by GTP cyclohydrolase IA: folE2 (PA14_42850), folE1 (PA14_19630); GTP cyclohydrolase IB: PA14_73050.
Step 2: Formamidopyrimidine nucleoside triphosphate => 2,5-Diaminopyrimidine nucleoside triphosphate. Formamidopyrimidine nucleoside triphosphate + H2O <=> 2,5-Diaminopyrimidine nucleoside triphosphate + Formate (R05046, EC 3.5.4.16). Catalysed by GTP cyclohydrolase IA: folE2, folE1; GTP cyclohydrolase IB: PA14_73050.
Step 3: 2,5-Diaminopyrimidine nucleoside triphosphate <=> 2,5-Diamino-6-(5'-triphosphoryl-3',4'-trihydroxy-2'-oxopentyl)-amino-4-oxopyrimidine (R05048, EC 3.5.4.16). Catalysed by GTP cyclohydrolase IA: folE2, folE1; GTP cyclohydrolase IB: PA14_73050.
Step 4: 2,5-Diamino-6-(5'-triphosphoryl-3',4'-trihydroxy-2'-oxopentyl)-amino-4-oxopyrimidine => 7,8-Dihydroneopterin 3'-triphosphate. 7,8-Dihydroneopterin 3'-triphosphate + H2O <=> 2,5-Diamino-6-(5'-triphosphoryl-3',4'-trihydroxy-2'-oxopentyl)-amino-4-oxopyrimidine (R04639, EC 3.5.4.16). Catalysed by GTP cyclohydrolase IA: folE2, folE1; GTP cyclohydrolase IB: PA14_73050.
Step 5: 7,8-Dihydroneopterin 3'-triphosphate => Dihydroneopterin phosphate. Reaction R04638. No gene is listed for this step.
Step 6: Dihydroneopterin phosphate => 7,8-Dihydroneopterin. Reaction R04621. No gene is listed for this step.
  Alternative to steps 5-6: 7,8-Dihydroneopterin 3'-triphosphate => 7,8-Dihydroneopterin. 7,8-Dihydroneopterin 3'-triphosphate + 3 H2O <=> 7,8-Dihydroneopterin + 3 Orthophosphate (R04620, EC 3.1.3.1). Catalysed by alkaline phosphatase: phoA (PA14_21410); alkaline phosphatase D: PA14_13330.
Step 7: 7,8-Dihydroneopterin => 6-(Hydroxymethyl)-7,8-dihydropterin. 7,8-Dihydroneopterin <=> Glycolaldehyde + 6-(Hydroxymethyl)-7,8-dihydropterin (R03504, EC 4.1.2.25). Catalysed by 7,8-dihydroneopterin aldolase/epimerase/oxygenase: folB (PA14_07590).
Step 8: 6-(Hydroxymethyl)-7,8-dihydropterin => 6-Hydroxymethyl-7,8-dihydropterin diphosphate. ATP + 6-(Hydroxymethyl)-7,8-dihydropterin <=> AMP + 6-Hydroxymethyl-7,8-dihydropterin diphosphate (R03503, EC 2.7.6.3). Catalysed by 2-amino-4-hydroxy-6-hydroxymethyldihydropteridine diphosphokinase: folK (PA14_62570), folk (PA14_07600).
Step 9: From the product of step 7: 6-(Hydroxymethyl)-7,8-dihydropterin => Dihydropteroate. 6-(Hydroxymethyl)-7,8-dihydropterin + 4-Aminobenzoate <=> Dihydropteroate + H2O (R03066, EC 2.5.1.15). Catalysed by dihydropteroate synthase: folP (PA14_62850).
Step 10: From the product of step 8: 6-Hydroxymethyl-7,8-dihydropterin diphosphate => Dihydropteroate. 6-Hydroxymethyl-7,8-dihydropterin diphosphate + 4-Aminobenzoate <=> Diphosphate + Dihydropteroate (R03067, EC 2.5.1.15). Catalysed by dihydropteroate synthase: folP.
Step 11: Dihydropteroate => Dihydrofolate. ATP + Dihydropteroate + L-Glutamate <=> ADP + Orthophosphate + Dihydrofolate (R02237, EC 6.3.2.12, 6.3.2.17). Catalysed by dihydrofolate synthase / folylpolyglutamate synthase: folC (PA14_23880).
Step 12: Dihydrofolate <=> Tetrahydrofolate. Tetrahydrofolate + NAD+ <=> Dihydrofolate + NADH + H+ (R00936, EC 1.5.1.3). Catalysed by dihydrofolate reductase: folA (PA14_04580); dihydromonapterin reductase / dihydrofolate reductase: ydgB (PA14_19640). Alternatively: Tetrahydrofolate + NADP+ <=> Dihydrofolate + NADPH + H+ (R00939, EC 1.5.1.3). Catalysed by dihydrofolate reductase: folA; dihydromonapterin reductase / dihydrofolate reductase: ydgB.

## Reaction sequence 2
Step 1: GTP => Formamidopyrimidine nucleoside triphosphate. Reaction R00428 (folE2, folE1, PA14_73050), as in step 1 of reaction sequence 1.
Step 2: Formamidopyrimidine nucleoside triphosphate => 2,5-Diaminopyrimidine nucleoside triphosphate. Reaction R05046 (folE2, folE1, PA14_73050), as in step 2 of reaction sequence 1.
Step 3: 2,5-Diaminopyrimidine nucleoside triphosphate => 2,5-Diamino-6-(5'-triphosphoryl-3',4'-trihydroxy-2'-oxopentyl)-amino-4-oxopyrimidine. Reaction R05048 (folE2, folE1, PA14_73050), as in step 3 of reaction sequence 1.
Step 4: 2,5-Diamino-6-(5'-triphosphoryl-3',4'-trihydroxy-2'-oxopentyl)-amino-4-oxopyrimidine => 7,8-Dihydroneopterin 3'-triphosphate. Reaction R04639 (folE2, folE1, PA14_73050), as in step 4 of reaction sequence 1.
Step 5: 7,8-Dihydroneopterin 3'-triphosphate => 6-Carboxy-5,6,7,8-tetrahydropterin. 7,8-Dihydroneopterin 3'-triphosphate + H2O <=> 6-Carboxy-5,6,7,8-tetrahydropterin + Acetaldehyde + Triphosphate (R09959, EC 4.1.2.50). Catalysed by 6-pyruvoyltetrahydropterin/6-carboxytetrahydropterin synthase: ptpS (PA14_29600).
Step 6: 6-Carboxy-5,6,7,8-tetrahydropterin => 7-Carboxy-7-carbaguanine. 6-Carboxy-5,6,7,8-tetrahydropterin <=> 7-Carboxy-7-carbaguanine + Ammonia (R10002, EC 4.3.99.3). Catalysed by 7-carboxy-7-deazaguanine synthase: PA14_51680.
Step 7: 7-Carboxy-7-carbaguanine => 7-Cyano-7-carbaguanine. 2 ATP + Ammonia + 7-Carboxy-7-carbaguanine <=> 2 AMP + 2 Diphosphate + 7-Cyano-7-carbaguanine (R09978, EC 6.3.4.20). Catalysed by 7-cyano-7-deazaguanine synthase: PA14_51670.
Step 8: 7-Cyano-7-carbaguanine => 7-Aminomethyl-7-carbaguanine. 7-Aminomethyl-7-carbaguanine + 2 NADP+ <=> 7-Cyano-7-carbaguanine + 2 NADPH + 2 H+ (R07605, EC 1.7.1.13). Catalysed by 7-cyano-7-deazaguanine reductase: folE (PA14_27850).

## Reaction sequence 3
Step 1: GTP => (8S)-3',8-Cyclo-7,8-dihydroguanosine 5'-triphosphate. GTP + S-Adenosyl-L-methionine + Reduced acceptor <=> (8S)-3',8-Cyclo-7,8-dihydroguanosine 5'-triphosphate + 5'-Deoxyadenosine + L-Methionine + Acceptor (R09394, EC 4.1.99.22). Catalysed by GTP 3',8-cyclase: moaA1 (PA14_13850), moaA2 (PA14_44970).
Step 2: (8S)-3',8-Cyclo-7,8-dihydroguanosine 5'-triphosphate => Precursor Z. (8S)-3',8-Cyclo-7,8-dihydroguanosine 5'-triphosphate + H2O <=> Precursor Z + Diphosphate (R11372, EC 4.6.1.17). Catalysed by cyclic pyranopterin monophosphate synthase: moaC (PA14_13230).
Step 3: Precursor Z => Molybdopterin. Precursor Z + 2 Thiocarboxy-[sulfur-carrier protein] <=> Molybdopterin + 2 Sulfur-carrier protein (R09395, EC 2.8.1.12). Catalysed by molybdopterin synthase catalytic subunit: moaE (PA14_13250).
Step 4: Molybdopterin => Adenylated molybdopterin. ATP + Molybdopterin <=> Diphosphate + Adenylated molybdopterin (R09726, EC 2.7.7.75). Catalysed by molybdopterin adenylyltransferase: moaB2 (PA14_24900), moaB1 (PA14_13260).
Step 5: Adenylated molybdopterin => Molybdoenzyme molybdenum cofactor. Adenylated molybdopterin + Molybdate <=> Molybdoenzyme molybdenum cofactor + AMP + H2O (R09735, EC 2.10.1.1). Catalysed by molybdopterin molybdotransferase: moeA2 (PA14_24910), moeA1 (PA14_13280).

## Further reactions
  GTP => 2,5-Diamino-6-(5-phospho-D-ribosylamino)pyrimidin-4(3H)-one. GTP + 4 H2O <=> Formate + 2,5-Diamino-6-(5-phospho-D-ribosylamino)pyrimidin-4(3H)-one + 2 Orthophosphate (R00425, EC 3.5.4.25). Catalysed by GTP cyclohydrolase II: ribA (PA14_11510); 3,4-dihydroxy 2-butanone 4-phosphate synthase / GTP cyclohydrolase II: ribB (PA14_11420).
  7,8-Dihydroneopterin 3'-triphosphate => 6-Pyruvoyltetrahydropterin. 7,8-Dihydroneopterin 3'-triphosphate <=> 6-Pyruvoyltetrahydropterin + Triphosphate (R04286, EC 4.2.3.12). Catalysed by 6-pyruvoyltetrahydropterin/6-carboxytetrahydropterin synthase: ptpS.
  7,8-Dihydroneopterin 3'-triphosphate <=> 7,8-Dihydromonapterin 3'-triphosphate (R11082, EC 5.1.99.7). Catalysed by D-erythro-7,8-dihydroneopterin triphosphate epimerase: folX (PA14_19620).
  7,8-Dihydroneopterin => 7,8-Dihydroxanthopterin. 7,8-Dihydroneopterin + Oxygen <=> 7,8-Dihydroxanthopterin + Formate + Glycolaldehyde (R11037, EC 1.13.11.81). Catalysed by 7,8-dihydroneopterin aldolase/epimerase/oxygenase: folB.
  7,8-Dihydroneopterin <=> 7,8-Dihydromonapterin (R11073, EC 5.1.99.8). Catalysed by 7,8-dihydroneopterin aldolase/epimerase/oxygenase: folB.
  7,8-Dihydromonapterin => 5,6,7,8-Tetrahydromonapterin. 5,6,7,8-Tetrahydromonapterin + NADP+ <=> 7,8-Dihydromonapterin + NADPH + H+ (R11019, EC 1.5.1.50). Catalysed by dihydromonapterin reductase / dihydrofolate reductase: ydgB.
  Dihydrofolate <=> Folate. Dihydrofolate + NAD+ <=> Folate + NADH + H+ (R02235, EC 1.5.1.3). Catalysed by dihydrofolate reductase: folA.
  Folate => Tetrahydrofolate. Tetrahydrofolate + 2 NAD+ <=> Folate + 2 NADH + 2 H+ (R00937, EC 1.5.1.3). Catalysed by dihydrofolate reductase: folA.
  Tetrahydrofolate <=> THF-L-glutamate. ATP + Tetrahydrofolate + L-Glutamate <=> ADP + Orthophosphate + THF-L-glutamate (R00942, EC 6.3.2.17). Catalysed by dihydrofolate synthase / folylpolyglutamate synthase: folC.
  Folate => Tetrahydrofolate. Tetrahydrofolate + 2 NADP+ <=> Folate + 2 NADPH + 2 H+ (R00940, EC 1.5.1.3). Catalysed by dihydrofolate reductase: folA.
  Dihydrofolate <=> Folate. Dihydrofolate + NADP+ <=> Folate + NADPH + H+ (R02236, EC 1.5.1.3). Catalysed by dihydrofolate reductase: folA.
  Tetrahydrobiopterin => 4a-Hydroxytetrahydrobiopterin. L-Phenylalanine + Tetrahydrobiopterin + Oxygen <=> L-Tyrosine + 4a-Hydroxytetrahydrobiopterin (R07211, EC 1.14.16.1). Catalysed by phenylalanine-4-hydroxylase: phhA (PA14_52990).
  4a-Hydroxytetrahydrobiopterin => Dihydrobiopterin. 4a-Hydroxytetrahydrobiopterin <=> Dihydrobiopterin + H2O (R04734, EC 4.2.1.96). Catalysed by 4a-hydroxytetrahydrobiopterin dehydratase: phhB (PA14_53000).
  7,8-Dihydrobiopterin => Tetrahydrobiopterin. Tetrahydrobiopterin + NADP+ <=> 7,8-Dihydrobiopterin + NADPH + H+ (R11765, EC 1.5.1.3). Catalysed by dihydrofolate reductase: folA.
  Molybdoenzyme molybdenum cofactor => Guanylyl molybdenum cofactor. Molybdoenzyme molybdenum cofactor + GTP <=> Guanylyl molybdenum cofactor + Diphosphate (R11581, EC 2.7.7.77). Catalysed by molybdenum cofactor guanylyltransferase: mobA (PA14_24890).
  Molybdoenzyme molybdenum cofactor => Cytidylyl molybdenum cofactor. Molybdoenzyme molybdenum cofactor + CTP <=> Cytidylyl molybdenum cofactor + Diphosphate (R11582, EC 2.7.7.76). Catalysed by molybdenum cofactor cytidylyltransferase: PA14_61110.
  Chorismate => 4-Amino-4-deoxychorismate. Chorismate + L-Glutamine <=> 4-Amino-4-deoxychorismate + L-Glutamate (R01716, EC 2.6.1.85). Catalysed by para-aminobenzoate synthetase component I: pabB (PA14_41820).
  4-Amino-4-deoxychorismate => 4-Aminobenzoate. 4-Amino-4-deoxychorismate <=> 4-Aminobenzoate + Pyruvate (R05553, EC 4.1.3.38). Catalysed by 4-amino-4-deoxychorismate lyase: pabC (PA14_25710).
  THF-polyglutamate <=> THF-polyglutamate. ATP + THF-polyglutamate(n) + L-Glutamate <=> ADP + Orthophosphate + THF-polyglutamate(n+1) (R04241, EC 6.3.2.17). Catalysed by dihydrofolate synthase / folylpolyglutamate synthase: folC.

## Compounds on the reference map, across all species
GTP; Tetrahydrofolate; 5-Phospho-alpha-D-ribose 1-diphosphate; 4-Hydroxybenzoate; Chorismate; Glycolaldehyde; Dihydrobiopterin; Tetrahydrobiopterin; Dihydrofolate; Folate; 4-Aminobenzoate; Sepiapterin; Dihydropteroate; 5,6,7,8-Tetrahydromethanopterin; 6-(Hydroxymethyl)-7,8-dihydropterin; 2,5-Diamino-6-(5-phospho-D-ribosylamino)pyrimidin-4(3H)-one; Pyrimidodiazepine; 7,8-Dihydrobiopterin; THF-polyglutamate; 6-Pyruvoyltetrahydropterin; 6-Lactoyl-5,6,7,8-tetrahydropterin; 6-Hydroxymethyl-7,8-dihydropterin diphosphate; 7,8-Dihydroneopterin; 7,8-Dihydroneopterin 3'-triphosphate; Formamidopyrimidine nucleoside triphosphate; 2,5-Diaminopyrimidine nucleoside triphosphate; Molybdopterin; Dihydroneopterin phosphate; Neopterin; 7,8-Dihydromethanopterin; 2,5-Diamino-6-(5'-triphosphoryl-3',4'-trihydroxy-2'-oxopentyl)-amino-4-oxopyrimidine; Biopterin; THF-L-glutamate; 4-Amino-4-deoxychorismate; 4a-Hydroxytetrahydrobiopterin; 7-Cyano-7-carbaguanine; 7-Aminomethyl-7-carbaguanine; Molybdoenzyme molybdenum cofactor; Precursor Z; Tetrahydrosarcinapterin; Adenylated molybdopterin; Guanylyl molybdenum cofactor; 6-Carboxy-5,6,7,8-tetrahydropterin; 7-Carboxy-7-carbaguanine; L-threo-Tetrahydrobiopterin; 4-(beta-D-Ribofuranosyl)aniline 5'-phosphate; N-[(7,8-Dihydropterin-6-yl)methyl]-4-(beta-D-ribofuranosyl)aniline 5'-phosphate; 7,8-Dihydroneopterin 2'-phosphate; 7,8-Dihydroneopterin 2',3'-cyclic phosphate; 5,6,7,8-Tetrahydromonapterin; 7,8-Dihydromonapterin; 7,8-Dihydroxanthopterin; 7,8-Dihydromonapterin 3'-triphosphate; 4-(beta-D-Ribofuranosyl)phenol 5'-phosphate; (8S)-3',8-Cyclo-7,8-dihydroguanosine 5'-triphosphate; Cytidylyl molybdenum cofactor; Thio-molybdenum cofactor; 6-(1'-Hydroxy-2'-oxopropyl)-tetrahydropterin

This pathway is Folate biosynthesis - Pseudomonas aeruginosa UCBPP-PA14.
KEGG pathway pau00790
Class: Metabolism > Metabolism of cofactors and vitamins

## Modules complete in this genome
  Tetrahydrofolate biosynthesis, GTP => THF (M00126)
  Molybdenum cofactor biosynthesis, GTP => molybdenum cofactor (M00880)
  PreQ1 biosynthesis, GTP => 7-Aminomethyl-7-deazaguanine (M00988)

## Related pathways
  Purine metabolism; Benzoate degradation; Phenylalanine, tyrosine and tryptophan biosynthesis; One carbon pool by folate; Methane metabolism
